Path2Models BMID000000140651: genome-scale metabolic model of Mycoplasma crocodyli (strain ATCC 51981 / MP145)
Generated automatically from KEGG and MetaCyc with the SuBliMinaL Toolbox for the Path2Models project (PMID 24180668). The file also holds 692 placeholder transport steps without genes, one for each metabolite, which are not listed.

The model has 572 reactions, 1326 metabolites and 336 genes. Metabolites by compartment: intracellular 647, extracellular 646, biomass 33.
The model assigns no subsystems; reactions are grouped by the KEGG pathway of their KEGG reaction, so a group may be only a fragment of its pathway. Arrows are two-way because the pipeline did not curate directions.

Subsystems (reactions, genes):
- Reactions with no subsystem: 206, 114
- Purine metabolism: 52, 37
- Pyrimidine metabolism: 44, 39
- Glycolysis / Gluconeogenesis: 39, 30
- Aminoacyl-tRNA biosynthesis: 26, 43
- Pyruvate metabolism: 20, 18
- One carbon pool by folate: 20, 9
- Pentose phosphate pathway: 18, 25
- Amino sugar and nucleotide sugar metabolism: 18, 19
- Glycerophospholipid metabolism: 16, 14
- Methane metabolism: 15, 21
- Arginine and proline metabolism: 15, 11
- Carbon fixation in photosynthetic organisms: 14, 15
- Citrate cycle (TCA cycle): 14, 6
- Galactose metabolism: 14, 11
- Nicotinate and nicotinamide metabolism: 14, 9
- Carbon fixation pathways in prokaryotes: 13, 11
- Starch and sucrose metabolism: 11, 9
- Alanine, aspartate and glutamate metabolism: 11, 5
- Pantothenate and CoA biosynthesis: 11, 8
- Fructose and mannose metabolism: 10, 8
- Glyoxylate and dicarboxylate metabolism: 9, 6
- Folate biosynthesis: 7, 2
- Valine, leucine and isoleucine degradation: 6, 5
- Glycerolipid metabolism: 6, 8
- Glycine, serine and threonine metabolism: 5, 5
- Chloroalkane and chloroalkene degradation: 5, 2
- Pentose and glucuronate interconversions: 4, 7
- Tryptophan metabolism: 4, 2
- Propanoate metabolism: 4, 4
- Butanoate metabolism: 4, 4
- Glycosaminoglycan degradation: 4, 2
- Ascorbate and aldarate metabolism: 3, 4
- Cyanoamino acid metabolism: 3, 4
- Cysteine and methionine metabolism: 3, 9
- Selenocompound metabolism: 3, 2
- Riboflavin metabolism: 3, 2
- Fatty acid degradation: 2, 4
- Taurine and hypotaurine metabolism: 2, 4
- Glutathione metabolism: 2, 2
- Naphthalene degradation: 2, 1
- Lipoic acid metabolism: 2, 2
- Nitrogen metabolism: 2, 1
- Tyrosine metabolism: 2, 2
- Glycosphingolipid biosynthesis - ganglio series: 2, 1
- Retinol metabolism: 2, 1
- Phenylalanine metabolism: 2, 2
- beta-Alanine metabolism: 1, 1
- Porphyrin and chlorophyll metabolism: 1, 2
- Thiamine metabolism: 1, 1
- Streptomycin biosynthesis: 1, 1
- Butirosin and neomycin biosynthesis: 1, 1
- Biosynthesis of ansamycins: 1, 1
- Limonene and pinene degradation: 1, 1
- Inositol phosphate metabolism: 1, 0
- Benzoate degradation: 1, 1
- Dioxin degradation: 1, 1
- Xylene degradation: 1, 1
- Styrene degradation: 1, 1
- Valine, leucine and isoleucine biosynthesis: 1, 0
- Glucosinolate biosynthesis: 1, 0
- D-Glutamine and D-glutamate metabolism: 1, 0

Biomass reaction BIOMASS_REACTION: glycine + L-tyrosine zwitterion + L-aspartate(1-) + L-lysinium(1+) + L-threonine zwitterion + L-isoleucine zwitterion + L-leucine zwitterion + L-valine zwitterion + L-argininium(1+) + L-asparagine zwitterion + glutamate(1-) + L-glutamine zwitterion + L-proline + L-histidine zwitterion + L-alanine zwitterion + L-serine + L-cysteine zwitterion + L-methionine zwitterion + L-phenylalanine + L-tryptophan zwitterion + AMP + GMP(3-) + CMP + UMP(2-) + dAMP + dGMP(2-) + dCMP(2-) + dTMP + glycogen + ATP => ADP + phosphate + biomass